33035.0 (lanl/friendlyNets): Phenylalanine, tyrosine and tryptophan biosynthesis
Organism: Blautia producta
22 reactions and 17 genes.
The model file names no subsystems; reactions are grouped by the subsystem or pathway that their identifiers have in BiGG, VMH, KEGG or MetaCyc, so a group may be only a fragment of its pathway.

1. ATP:shikimate 3-phosphotransferase, EC 2.7.1.71
   Shikimate + ATP → 3-phosphoshikimate + ADP + H+  (cytosol)
   Genes: WP_018595348.1

2. Phosphoenolpyruvate:3-phosphoshikimate 5-O-(1-carboxyvinyl)-transferase, EC 2.5.1.19
   Phosphoenolpyruvate + 3-phosphoshikimate ⇌ Phosphate + 5-O--1-Carboxyvinyl-3-phosphoshikimate  (cytosol)
   Genes: WP_130181673.1

3. 5-O-(1-Carboxyvinyl)-3-phosphoshikimate phosphate-lyase (chorismate-forming), EC 4.2.3.5
   5-O--1-Carboxyvinyl-3-phosphoshikimate → Phosphate + Chorismate  (cytosol)
   Genes: WP_018594607.1

4. Chorismate pyruvate-lyase (amino-accepting), EC 4.1.3.27
   Chorismate + L-Glutamine → Anthranilate + Pyruvate + L-Glutamate + H+  (cytosol)
   Genes: WP_029468775.1

5. N-(5-Phospho-D-ribosyl)anthranilate:pyrophosphate phosphoribosyl-transferase, EC 2.4.2.18
   Anthranilate + PRPP → PPi + H+ + N-5-phosphoribosyl-anthranilate  (cytosol)
   Genes: WP_130181991.1

6. N-(5-Phospho-beta-D-ribosyl)anthranilate ketol-isomerase, EC 5.3.1.24
   N-5-phosphoribosyl-anthranilate ⇌ 1-(2-carboxyphenylamino)-1-deoxyribulose 5-phosphate  (cytosol)
   Genes: WP_130181989.1

7. 1-(2-Carboxyphenylamino)-1-deoxy-D-ribulose-5-phosphate carboxy-lyase(cyclizing), EC 4.1.1.48
   H+ + 1-(2-carboxyphenylamino)-1-deoxyribulose 5-phosphate → H2O + CO2 + Indoleglycerol phosphate  (cytosol)
   Genes: WP_130181990.1

8. (1S,2R)-1-C-(indol-3-yl)glycerol 3-phosphate D-glyceraldehyde-3-phosphate-lyase, EC 4.1.2.8, 4.2.1.20
   Indoleglycerol phosphate ⇌ Glyceraldehyde3-phosphate + indol  (cytosol)
   Genes: WP_130181988.1 and WP_130181987.1

9. L-serine hydro-lyase (adding indole; L-tryptophan-forming), EC 4.2.1.122, 4.2.1.20
   L-Serine + indol → L-Tryptophan + H2O  (cytosol)
   Genes: WP_130181988.1 and WP_130181987.1

10. Chorismate pyruvatemutase, EC 5.4.99.5
   Chorismate → Prephenate  (cytosol)
   Genes: WP_130182121.1 or WP_130182121.1

11. Prephenate:NAD+ oxidoreductase(decarboxylating), EC 1.3.1.12
   Prephenate + NAD → p-hydroxyphenylpyruvate + NADH + CO2  (cytosol)
   Genes: WP_018594046.1 or WP_130181673.1

12. Prephenate:NADP+ oxidoreductase(decarboxylating), EC 1.3.1.13
   NADP + Prephenate → NADPH + CO2 + p-hydroxyphenylpyruvate  (cytosol)
   Genes: WP_018594046.1

13. prephenate hydro-lyase (decarboxylating; phenylpyruvate-forming), EC 4.2.1.51, 4.2.1.91
   H+ + Prephenate → Phenylpyruvate + H2O + CO2  (cytosol)
   Genes: WP_130182121.1 or WP_130182121.1

14. chorismate pyruvate-lyase (amino-accepting; anthranilate-forming), EC 4.1.3.27
   NH3 + Chorismate → H2O + Pyruvate + H+ + Anthranilate  (cytosol)
   Genes: WP_029468775.1

15. Shikimate:NADP+ 3-oxidoreductase, EC 1.1.1.25, 1.1.1.282
   NADP + Shikimate ⇌ 3-Dehydroshikimate + NADPH + H+  (cytosol)
   Genes: WP_029468309.1

16. shikimate:NAD+ 3-oxidoreductase, EC 1.1.1.-, 1.1.1.282
   NAD + Shikimate ⇌ NADH + H+ + 3-Dehydroshikimate  (cytosol)
   Genes: WP_029468309.1

17. L-quinate:NAD+ 3-oxidoreductase, EC 1.1.1.24, 1.1.1.282
   Quinate + NAD ⇌ NADH + H+ + 5-Dehydroquinate  (cytosol)
   Genes: WP_029468309.1

18. 3-Dehydroquinate hydro-lyase, EC 4.2.1.10
   5-Dehydroquinate → H2O + 3-Dehydroshikimate  (cytosol)
   Genes: WP_130182452.1

19. L-quinate:NADP+ 3-oxidoreductase, EC 1.1.1.282
   NADP + Quinate ⇌ NADPH + H+ + 5-Dehydroquinate  (cytosol)
   Genes: WP_029468309.1

20. Phosphoenolpyruvate:D-erythrose-4-phosphate C-(1-carboxyvinyl)transferase (phosphate hydrolysing, 2-carboxy-2-oxoethyl-forming), EC 2.5.1.54, 4.1.2.15
   H2O + Phosphoenolpyruvate + D-Erythrose4-phosphate → Phosphate + DAHP  (cytosol)
   Genes: WP_018596489.1 and WP_018598358.1

21. 2-Dehydro-3-deoxy-D-arabino-heptonate 7-phosphate phosphate-lyase (cyclyzing), EC 4.2.3.4
   DAHP → 5-Dehydroquinate + Phosphate  (cytosol)
   Genes: WP_130181752.1

22. 2-amino-3,7-dideoxy-D-threo-hept-6-ulosonate synthase, EC 2.2.1.-, 2.2.1.10, 4.1.2.-
   6-deoxy-5-ketofructose 1-phosphate + L-Aspartate4-semialdehyde ⇌ Hydroxypyruvaldehyde phosphate + 2-Amino-3,7-dideoxy-D-threo-hept-6-ulosonic acid  (cytosol)
   Genes: WP_033144055.1